Pathway: Metabolic pathways - Lutra lutra (Eurasian river otter) (part 5 of 15)
KEGG pathway llv01100
Organism: Lutra lutra (Eurasian river otter) (Eukaryotes > Animals > Mammals > Carnivora)
Derived from the reference map by orthology, which does not show that the pathway is active here.

CMP-Neu5Ac/Neu5Gc biosynthesis, animals, UDP-GlcNAc => CMP-Neu5Ac => CMP-Neu5Gc (module M00955, complete in this genome)
6) CMP-N-acetylneuraminate <=> CMP-N-glycoloylneuraminate. Reaction R01115. No gene is listed for this step.

Thyroid hormone biosynthesis, tyrosine => triiodothyronine/thyroxine (module M00043, complete in this genome)
1) L-Tyrosine <=> 3-Iodo-L-tyrosine. Hydroiodic acid + 3-Iodo-L-tyrosine <=> Iodine + L-Tyrosine (R03539, EC 1.11.1.8). Catalysed by thyroid peroxidase: TPO (125108840).
2) 3-Iodo-L-tyrosine <=> 3,5-Diiodo-L-tyrosine. Hydroiodic acid + 3,5-Diiodo-L-tyrosine <=> 3-Iodo-L-tyrosine + Iodine (R03973, EC 1.11.1.8). Catalysed by thyroid peroxidase: TPO.
3) 3,5-Diiodo-L-tyrosine <=> Triiodothyronine. 3-Iodo-L-tyrosine + 3,5-Diiodo-L-tyrosine + Hydrogen peroxide <=> Triiodothyronine + Dehydroalanine + 2 H2O (R03953, EC 1.11.1.8). Catalysed by thyroid peroxidase: TPO.
4) From the product of step 2: 3,5-Diiodo-L-tyrosine <=> Thyroxine. 2 3,5-Diiodo-L-tyrosine + Hydrogen peroxide <=> Thyroxine + Dehydroalanine + 2 H2O (R03208, EC 1.11.1.8). Catalysed by thyroid peroxidase: TPO.

Methionine degradation (module M00035, complete in this genome)
1) L-Methionine <=> S-Adenosyl-L-methionine. Orthophosphate + Diphosphate + S-Adenosyl-L-methionine <=> ATP + L-Methionine + H2O (R00177, EC 2.5.1.6). Catalysed by S-adenosylmethionine synthetase: MAT1A (125085151), MAT2B (125099706).
2) S-Adenosyl-L-methionine <=> S-Adenosyl-L-homocysteine. S-Adenosyl-L-methionine + DNA cytosine <=> S-Adenosyl-L-homocysteine + 5-Methylcytosine in DNA (R04858, EC 2.1.1.37). Catalysed by DNA (cytosine-5)-methyltransferase 1: DNMT1 (125085007); DNA (cytosine-5)-methyltransferase 3: DNMT3A (125108376).
3) S-Adenosyl-L-homocysteine <=> L-Homocysteine. S-Adenosyl-L-homocysteine + H2O <=> Adenosine + L-Homocysteine (R00192, EC 3.13.2.1). Catalysed by adenosylhomocysteinase: AHCYL2 (125080644), AHCYL1 (125096792), 125105310, AHCY (125109271).
4) L-Serine + L-Homocysteine <=> L-Cystathionine. L-Serine + L-Homocysteine <=> L-Cystathionine + H2O (R01290, EC 4.2.1.22). Catalysed by cystathionine beta-synthase: CBS (125093684).

Adenine ribonucleotide biosynthesis, IMP => ADP,ATP (module M00049, complete in this genome)
1) IMP <=> N6-(1,2-Dicarboxyethyl)-AMP. GTP + IMP + L-Aspartate <=> GDP + Orthophosphate + N6-(1,2-Dicarboxyethyl)-AMP (R01135, EC 6.3.4.4). Catalysed by adenylosuccinate synthase: ADSS2 (125085967), ADSS1 (125103689).
2) N6-(1,2-Dicarboxyethyl)-AMP <=> AMP. N6-(1,2-Dicarboxyethyl)-AMP <=> Fumarate + AMP (R01083, EC 4.3.2.2). Catalysed by adenylosuccinate lyase: 125102611, ADSL.
3) AMP => ADP. ATP + AMP <=> 2 ADP (R00127, EC 2.7.4.3). Catalysed by adenylate kinase: AK8 (125083474), AK1 (125083852), 125088391, AK4 (125097482), AK2 (125098137), AK5 (125098198), 125098723, AK7 (125105170); adenylate kinase: AK6 (125099945); adenylate/nucleoside-diphosphate kinase: AK9. Alternatively: Nucleoside triphosphate + AMP <=> NDP + ADP (R00333, EC 2.7.4.10). Catalysed by nucleoside-triphosphate--adenylate kinase: AK3 (125083911).
4) ADP <=> ATP. ATP + NDP <=> ADP + Nucleoside triphosphate (R00331, EC 2.7.4.6). Catalysed by nucleoside-diphosphate kinase: NME6, NME7, NME2, NME1, NME4, 125093598, 125095999; adenylate/nucleoside-diphosphate kinase: AK9.

Inositol phosphate metabolism, PI=> PIP2 => Ins(1,4,5)P3 => Ins(1,3,4,5)P4 (module M00130, complete in this genome)
1) 1-Phosphatidyl-D-myo-inositol <=> 1-Phosphatidyl-1D-myo-inositol 4-phosphate. ATP + 1-Phosphatidyl-D-myo-inositol <=> ADP + 1-Phosphatidyl-1D-myo-inositol 4-phosphate (R03361, EC 2.7.1.67). Catalysed by phosphatidylinositol 4-kinase A: PI4KA (125082543); phosphatidylinositol 4-kinase type 2: PI4K2A (125084922), PI4K2B (125093597); phosphatidylinositol 4-kinase B: PI4KB (125097216).
2) 1-Phosphatidyl-1D-myo-inositol 4-phosphate <=> 1-Phosphatidyl-D-myo-inositol 4,5-bisphosphate. ATP + 1-Phosphatidyl-1D-myo-inositol 4-phosphate <=> ADP + 1-Phosphatidyl-D-myo-inositol 4,5-bisphosphate (R03469, EC 2.7.1.68). Catalysed by 1-phosphatidylinositol-4-phosphate 5-kinase: PIP5K1B (125084047), PIP5K1A (125097437); phosphatidylinositol-4-phosphate 5-kinase-like protein 1: PIP5KL1 (125083782).
3) 1-Phosphatidyl-D-myo-inositol 4,5-bisphosphate <=> D-myo-Inositol 1,4,5-trisphosphate. 1-Phosphatidyl-D-myo-inositol 4,5-bisphosphate + H2O <=> D-myo-Inositol 1,4,5-trisphosphate + 1,2-Diacyl-sn-glycerol (R03435, EC 3.1.4.11). Catalysed by phosphatidylinositol phospholipase C, gamma-1: PLCG1 (125109927); phosphatidylinositol phospholipase C, delta: PLCD3 (125087315), PLCD4 (125095098), PLCD1 (125106507); phosphatidylinositol phospholipase C, beta: PLCB2 (125105190), PLCB1 (125108695), PLCB4 (125108926), PLCB3 (125110237); phosphatidylinositol phospholipase C, gamma-2: PLCG2 (125089755); phosphatidylinositol phospholipase C, epsilon: PLCE1 (125084562); phosphatidylinositol phospholipase C, zeta: PLCZ1 (125106005); phosphatidylinositol phospholipase C, eta: PLCH2 (125097825), PLCH1 (125099160).
4) D-myo-Inositol 1,4,5-trisphosphate <=> 1D-myo-Inositol 1,3,4,5-tetrakisphosphate. ATP + D-myo-Inositol 1,4,5-trisphosphate <=> ADP + 1D-myo-Inositol 1,3,4,5-tetrakisphosphate (R03433, EC 2.7.1.127). Catalysed by 1D-myo-inositol-triphosphate 3-kinase: ITPKB (125085467), ITPKC (125089590), ITPKA (125105486).

Inositol phosphate metabolism, Ins(1,3,4,5)P4 => Ins(1,3,4)P3 => myo-inositol (module M00131, complete in this genome)
1) 1D-myo-Inositol 1,3,4,5-tetrakisphosphate <=> 1D-myo-Inositol 1,3,4-trisphosphate. 1D-myo-Inositol 1,3,4,5-tetrakisphosphate + H2O <=> 1D-myo-Inositol 1,3,4-trisphosphate + Orthophosphate (R03430, EC 3.1.3.56). Catalysed by inositol polyphosphate 5-phosphatase INPP5A: INPP5A (125084898); inositol polyphosphate 5-phosphatase INPP5J/K: INPP5J (125082380), INPP5K (125087427).
2) 1D-myo-Inositol 1,3,4-trisphosphate <=> D-myo-Inositol 3,4-bisphosphate. 1D-myo-Inositol 1,3,4-trisphosphate + H2O <=> D-myo-Inositol 3,4-bisphosphate + Orthophosphate (R03427, EC 3.1.3.57). Catalysed by inositol polyphosphate 1-phosphatase: INPP1 (125094908).
3) D-myo-Inositol 3,4-bisphosphate <=> 1D-myo-Inositol 3-phosphate. D-myo-Inositol 3,4-bisphosphate + H2O <=> 1D-myo-Inositol 3-phosphate + Orthophosphate (R04372, EC 3.1.3.66). Catalysed by inositol polyphosphate-4-phosphatase: INPP4B (125093429), INPP4A (125108758).
4) 1D-myo-Inositol 3-phosphate <=> myo-Inositol. 1D-myo-Inositol 3-phosphate + H2O <=> myo-Inositol + Orthophosphate (R01187, EC 3.1.3.25). Catalysed by myo-inositol-1(or 4)-monophosphatase: IMPA2 (125082360), IMPA1 (125098402).

Glycosaminoglycan biosynthesis, linkage tetrasaccharide (module M00057, complete in this genome)
1) [Protein]-L-serine <=> (Xyl)1 (Ser)1. UDP-D-xylose + [Protein]-L-serine <=> UDP + G00154 (R05925, EC 2.4.2.26). Catalysed by protein xylosyltransferase: XYLT2 (125087248), XYLT1 (125090475).
2) (Xyl)1 (Ser)1 <=> (Gal)1 (Xyl)1 (Ser)1. UDP-D-galactose + G00154 <=> UDP + G00155 (R05926, EC 2.4.1.133). Catalysed by xylosylprotein 4-beta-galactosyltransferase: B4GALT7 (125100636).
3) (Gal)1 (Xyl)1 (Ser)1 <=> (Gal)2 (Xyl)1 (Ser)1. UDP-D-galactose + G00155 <=> UDP + G00156 (R05927, EC 2.4.1.134). Catalysed by galactosylxylosylprotein 3-beta-galactosyltransferase: B3GALT6 (125097488).
4) (Gal)2 (Xyl)1 (Ser)1 <=> (Gal)2 (GlcA)1 (Xyl)1 (Ser)1. UDP-D-glucuronate + G00156 <=> UDP + G00157 (R05928, EC 2.4.1.135). Catalysed by galactosylgalactosylxylosylprotein 3-beta-glucuronosyltransferase 3: B3GAT3 (125078491).

Melatonin biosynthesis, animals, tryptophan => serotonin => melatonin (module M00037, complete in this genome)
1) L-Tryptophan <=> 5-Hydroxy-L-tryptophan. Tetrahydrobiopterin + L-Tryptophan + Oxygen <=> 5-Hydroxy-L-tryptophan + Dihydrobiopterin + H2O (R01814, EC 1.14.16.4). Catalysed by tryptophan 5-monooxygenase: TPH1 (125078834), TPH2 (125106719).
2) 5-Hydroxy-L-tryptophan <=> Serotonin. 5-Hydroxy-L-tryptophan <=> Serotonin + CO2 (R02701, EC 4.1.1.28). Catalysed by aromatic-L-amino-acid/L-tryptophan decarboxylase: DDC.
3) Serotonin <=> N-Acetylserotonin. Acetyl-CoA + Serotonin <=> CoA + N-Acetylserotonin (R02911, EC 2.3.1.87). Catalysed by arylalkylamine N-acetyltransferase: AANAT (125087596).
4) N-Acetylserotonin <=> Melatonin. S-Adenosyl-L-methionine + N-Acetylserotonin <=> S-Adenosyl-L-homocysteine + Melatonin (R03130, EC 2.1.1.4). Catalysed by acetylserotonin O-methyltransferase: ASMT (125092380).

Histidine degradation, histidine => N-formiminoglutamate => glutamate (module M00045, complete in this genome)
1) L-Histidine <=> Urocanate. L-Histidine <=> Urocanate + Ammonia (R01168, EC 4.3.1.3). Catalysed by histidine ammonia-lyase: HAL (125107674).
2) Urocanate <=> 4-Imidazolone-5-propanoate. 4-Imidazolone-5-propanoate <=> Urocanate + H2O (R02914, EC 4.2.1.49). Catalysed by urocanate hydratase: UROC1 (125107567).
3) 4-Imidazolone-5-propanoate <=> N-Formimino-L-glutamate. 4-Imidazolone-5-propanoate + H2O <=> N-Formimino-L-glutamate (R02288, EC 3.5.2.7). Catalysed by imidazolonepropionase: AMDHD1 (125107641).
4) N-Formimino-L-glutamate <=> N-Formyl-L-glutamate. Reaction R02286. No gene is listed for this step.
5) N-Formyl-L-glutamate <=> L-Glutamate. Reaction R00525. No gene is listed for this step.
- Alternative to steps 4-5: N-Formimino-L-glutamate <=> L-Glutamate. 5-Formiminotetrahydrofolate + L-Glutamate <=> Tetrahydrofolate + N-Formimino-L-glutamate (R02287, EC 2.1.2.5). Catalysed by glutamate formiminotransferase / formiminotetrahydrofolate cyclodeaminase: FTCD (125093136).

Glycine cleavage system (module M00621, complete in this genome)
1) Glycine + Lipoylprotein <=> [Protein]-S8-aminomethyldihydrolipoyllysine + CO2 (R03425, EC 1.4.4.2). Catalysed by glycine cleavage system P protein (glycine dehydrogenase): GLDC (125083940).
2) [Protein]-S8-aminomethyldihydrolipoyllysine + Tetrahydrofolate <=> Dihydrolipoylprotein + 5,10-Methylenetetrahydrofolate + Ammonia (R04125, EC 2.1.2.10). Catalysed by glycine cleavage system T protein (aminomethyltransferase): AMT (125080154).
3) Dihydrolipoylprotein <=> Lipoylprotein. Dihydrolipoylprotein + NAD+ <=> Lipoylprotein + NADH + H+ (R03815, EC 1.8.1.4). Catalysed by dihydrolipoyl dehydrogenase: DLD.
4) From the substrate of step 2: Glycine + Tetrahydrofolate <=> Ammonia + 5,10-Methylenetetrahydrofolate. Glycine + Tetrahydrofolate + NAD+ <=> 5,10-Methylenetetrahydrofolate + Ammonia + CO2 + NADH + H+ (R01221, EC 1.4.1.27). Catalysed by glycine cleavage system P protein (glycine dehydrogenase): GLDC; dihydrolipoyl dehydrogenase: DLD; glycine cleavage system T protein (aminomethyltransferase): AMT; glycine cleavage system H protein: 125094216.

Galactose degradation, Leloir pathway, galactose => alpha-D-glucose-1P (module M00632, complete in this genome)
1) D-Galactose <=> alpha-D-Galactose (R10619, EC 5.1.3.3). Catalysed by aldose 1-epimerase: GALM (125108620).
2) alpha-D-Galactose <=> alpha-D-Galactose 1-phosphate. ATP + alpha-D-Galactose <=> ADP + alpha-D-Galactose 1-phosphate (R01092, EC 2.7.1.6). Catalysed by galactokinase: GALK1 (125087148).
3) alpha-D-Galactose 1-phosphate + UDP-glucose <=> UDP-alpha-D-galactose + D-Glucose 1-phosphate. UDP-glucose + alpha-D-Galactose 1-phosphate <=> D-Glucose 1-phosphate + UDP-alpha-D-galactose (R00955, EC 2.7.7.12). Catalysed by UDPglucose--hexose-1-phosphate uridylyltransferase: GALT (125083415).
4) UDP-alpha-D-galactose <=> UDP-glucose. UDP-glucose <=> UDP-alpha-D-galactose (R00291, EC 5.1.3.2). Catalysed by UDP-glucose 4-epimerase: GALE (125098237).

Sulfoglycolipids biosynthesis, ceramide/1-alkyl-2-acylglycerol => sulfatide/seminolipid (module M00067, complete in this genome)
1) N-Acylsphingosine <=> Galactosylceramide. UDP-alpha-D-galactose + N-Acylsphingosine <=> UDP + Galactosylceramide (R01500, EC 2.4.1.47). Catalysed by ceramide galactosyltransferase: UGT8 (125093308).
2) Galactosylceramide <=> Sulfatide. 3'-Phosphoadenylyl sulfate + Galactosylceramide <=> Adenosine 3',5'-bisphosphate + Sulfatide (R04017, EC 2.8.2.11). Catalysed by galactosylceramide sulfotransferase: GAL3ST1 (125082123).
3) New starting compound: 1-Alkyl-2-acylglycerol <=> Galactosyl-1-alkyl-2-acylglycerol. 1-Alkyl-2-acylglycerol + UDP-alpha-D-galactose <=> Galactosyl-1-alkyl-2-acylglycerol + UDP (R10804, EC 2.4.1.47). Catalysed by ceramide galactosyltransferase: UGT8.
4) Galactosyl-1-alkyl-2-acylglycerol <=> Seminolipid. 3'-Phosphoadenylyl sulfate + Galactosyl-1-alkyl-2-acylglycerol <=> Adenosine 3',5'-bisphosphate + Seminolipid (R10805, EC 2.8.2.11). Catalysed by galactosylceramide sulfotransferase: GAL3ST1.

Dermatan sulfate degradation (module M00076, complete in this genome)
1) Dermatan sulfate <=> (GalNAc)2 (GlcA)1 (LIdoA)1 (S)3. Reaction R07820. No gene is listed for this step.
2) (GalNAc)2 (GlcA)1 (LIdoA)1 (S)3 <=> (GalNAc)2 (GlcA)1 (LIdoA)1 (S)2. G13041 + H2O <=> G13042 + Sulfate (R07821, EC 3.1.6.13). Catalysed by iduronate 2-sulfatase: IDS.
3) (GalNAc)2 (GlcA)1 (LIdoA)1 (S)2 <=> (GalNAc)2 (GlcA)1 (S)2. G13042 + H2O <=> G12336 + L-Iduronic acid (R07822, EC 3.2.1.76). Catalysed by L-iduronidase: IDUA.
4) (GalNAc)2 (GlcA)1 (S)2 <=> (GalNAc)2 (GlcA)1 (S)1. G12336 + H2O <=> G13043 + Sulfate (R07823, EC 3.1.6.12). Catalysed by arylsulfatase B: ARSB (125101095).
5) (GalNAc)2 (GlcA)1 (S)1 <=> DWA-2. G13043 + H2O <=> DWA-2 + N-Acetylgalactosamine (R07824, EC 3.2.1.35). Catalysed by hyaluronoglucosaminidase: HYAL2 (125079677), HYAL1 (125079700), HYAL3 (125079718), SPAM1 (125080359), 125081000, 125081375.

Fatty acid biosynthesis, initiation (module M00082, complete in this genome)
1) Acetyl-CoA <=> Malonyl-CoA. ATP + Acetyl-CoA + HCO3- <=> ADP + Orthophosphate + Malonyl-CoA (R00742, EC 6.4.1.2). Catalysed by acetyl-CoA carboxylase / biotin carboxylase 2: ACACB (125081691); acetyl-CoA carboxylase / biotin carboxylase 1: ACACA (125087711).
2) Malonyl-CoA <=> Malonyl-[acyl-carrier protein]. Malonyl-CoA + Acyl-carrier protein <=> CoA + Malonyl-[acyl-carrier protein] (R01626, EC 2.3.1.39, 2.3.1.85). Catalysed by [acyl-carrier-protein] S-malonyltransferase: MCAT (125106485); fatty acid synthase, animal type: FASN.
3) From the substrate of step 1: Acetyl-CoA <=> Acetyl-[acyl-carrier protein]. Acetyl-CoA + Acyl-carrier protein <=> CoA + Acetyl-[acyl-carrier protein] (R01624, EC 2.3.1.85). Catalysed by fatty acid synthase, animal type: FASN.
4) Acetyl-[acyl-carrier protein] + Malonyl-[acyl-carrier protein] <=> Acetoacetyl-[acp]. Reaction R04355 (FASN, OXSM), as in step 1 of module M00083.

Triacylglycerol biosynthesis (module M00089, complete in this genome)
1) sn-Glycerol 3-phosphate <=> 1-Acyl-sn-glycerol 3-phosphate. sn-Glycerol 3-phosphate + Acyl-CoA <=> 1-Acyl-sn-glycerol 3-phosphate + CoA (R00851, EC 2.3.1.15). Catalysed by glycerol-3-phosphate O-acyltransferase 1/2: GPAM (125084588), GPAT2 (125109460); glycerol-3-phosphate O-acyltransferase 3/4: GPAT4 (125092789), GPAT3 (125093939).
2) 1-Acyl-sn-glycerol 3-phosphate <=> Phosphatidate. Phosphatidate + CoA <=> 1-Acyl-sn-glycerol 3-phosphate + Acyl-CoA (R02241, EC 2.3.1.51). Catalysed by lysophosphatidate acyltransferase: AGPAT2 (125082923), AGPAT1 (125102191); lysocardiolipin and lysophospholipid acyltransferase: LCLAT1 (125108730); lysophospholipid acyltransferase 1/2: MBOAT1 (125102342), MBOAT2 (125108973); lysophosphatidic acid acyltransferase / lysophosphatidylinositol acyltransferase: AGPAT3 (125093534), AGPAT4 (125102412); lysophosphatidiate acyltransferase: AGPAT5 (125090772).
3) Phosphatidate <=> 1,2-Diacyl-sn-glycerol. Phosphatidate + H2O <=> 1,2-Diacyl-sn-glycerol + Orthophosphate (R02239, EC 3.1.3.4). Catalysed by phospholipid phosphatase: PLPP2 (125087640), PLPP3 (125097861), PLPP1 (125099883); phosphatidate phosphatase LPIN: LPIN2 (125081683), LPIN1 (125108234), LPIN3 (125109929).
4) 1,2-Diacyl-sn-glycerol <=> Triacylglycerol. Triacylglycerol + CoA <=> 1,2-Diacyl-sn-glycerol + Acyl-CoA (R02251, EC 2.3.1.20). Catalysed by diacylglycerol O-acyltransferase 1: DGAT1 (125097457); diacylglycerol O-acyltransferase 2: DGAT2 (125079109); 2-acylglycerol O-acyltransferase 3: MOGAT3 (125091175).

UDP-GlcNAc biosynthesis, eukaryotes, Fru-6P => UDP-GlcNAc (module M00892, complete in this genome)
1) D-Fructose 6-phosphate <=> D-Glucosamine 6-phosphate. L-Glutamine + D-Fructose 6-phosphate <=> L-Glutamate + D-Glucosamine 6-phosphate (R00768, EC 2.6.1.16). Catalysed by glutamine---fructose-6-phosphate transaminase (isomerizing): GFPT2 (125099731), GFPT1 (125110050).
2) D-Glucosamine 6-phosphate <=> N-Acetyl-D-glucosamine 6-phosphate. Acetyl-CoA + D-Glucosamine 6-phosphate <=> CoA + N-Acetyl-D-glucosamine 6-phosphate (R02058, EC 2.3.1.4). Catalysed by glucosamine-phosphate N-acetyltransferase: GNPNAT1 (125103930).
3) N-Acetyl-D-glucosamine 6-phosphate <=> N-Acetyl-alpha-D-glucosamine 1-phosphate (R08193, EC 5.4.2.3). Catalysed by phosphoacetylglucosamine mutase: PGM3 (125101513).
4) N-Acetyl-alpha-D-glucosamine 1-phosphate <=> UDP-N-acetyl-alpha-D-glucosamine. UTP + N-Acetyl-alpha-D-glucosamine 1-phosphate <=> Diphosphate + UDP-N-acetyl-alpha-D-glucosamine (R00416, EC 2.7.7.23). Catalysed by UDP-N-acetylglucosamine/UDP-N-acetylgalactosamine diphosphorylase: UAP1L1 (125083759), UAP1 (125085858).

Proline metabolism (module M00972, complete in this genome)
1) L-Ornithine <=> L-Glutamate 5-semialdehyde. L-Ornithine + 2-Oxoglutarate <=> L-Glutamate 5-semialdehyde + L-Glutamate (R00667, EC 2.6.1.13). Catalysed by ornithine--oxo-acid transaminase: OAT (125084918).
2) L-Glutamate 5-semialdehyde <=> (S)-1-Pyrroline-5-carboxylate. L-Glutamate 5-semialdehyde <=> (S)-1-Pyrroline-5-carboxylate + H2O (R03314). Non-enzymatic.
3) (S)-1-Pyrroline-5-carboxylate <=> L-Proline. L-Proline + NAD+ <=> (S)-1-Pyrroline-5-carboxylate + NADH + H+ (R01248, EC 1.5.1.2). Catalysed by pyrroline-5-carboxylate reductase: PYCR2 (125085945), PYCR1 (125088149), PYCR3 (125097203). Alternatively: L-Proline + NADP+ <=> (S)-1-Pyrroline-5-carboxylate + NADPH + H+ (R01251, EC 1.5.1.2). Catalysed by pyrroline-5-carboxylate reductase: PYCR2, PYCR1, PYCR3.
4) L-Proline <=> (S)-1-Pyrroline-5-carboxylate. L-Proline + Quinone <=> (S)-1-Pyrroline-5-carboxylate + Hydroquinone (R01253, EC 1.5.5.2). Catalysed by proline dehydrogenase: PRODH (125082068).

GPI-anchor remodeling (module M00983, complete in this genome)
1) C22970 <=> C22971. C22970 + H2O <=> C22971 + Hexadecanoic acid (R13398, EC 3.-.-.-). Catalysed by GPI inositol-deacylase: PGAP1 (125095845).
2) C22971 <=> C22963. C22971 + H2O <=> C22963 + Ethanolamine phosphate (R13399, EC 3.1.-.-). Catalysed by ethanolamine phosphate phosphodiesterase: MPPE1 (125081982).
3) C22963 <=> C22964. C22963 + H2O <=> C22964 + Unsaturated fatty acid (R13394, EC 3.1.1.-). Catalysed by post-GPI attachment to proteins factor 3: PGAP3 (125086856).
4) C22964 <=> C22965. C22964 + Stearoyl-CoA <=> C22965 + CoA (R13396, EC 2.3.1.-). Catalysed by post-GPI attachment to proteins factor 2: PGAP2 (125079119).

Serine biosynthesis, glycerate-3P => serine (module M00020, complete in this genome)
1) 3-Phospho-D-glycerate <=> 3-Phosphonooxypyruvate. 3-Phospho-D-glycerate + NAD+ <=> 3-Phosphonooxypyruvate + NADH + H+ (R01513, EC 1.1.1.95). Catalysed by D-3-phosphoglycerate dehydrogenase / 2-oxoglutarate reductase: PHGDH (125098241).
2) 3-Phosphonooxypyruvate <=> O-Phospho-L-serine. O-Phospho-L-serine + 2-Oxoglutarate <=> 3-Phosphonooxypyruvate + L-Glutamate (R04173, EC 2.6.1.52). Catalysed by phosphoserine aminotransferase: 125083524.
3) O-Phospho-L-serine <=> L-Serine. O-Phospho-L-serine + H2O <=> L-Serine + Orthophosphate (R00582, EC 3.1.3.3). Catalysed by phosphoserine phosphatase: PSPH (125090725).

GABA (gamma-Aminobutyrate) shunt (module M00027, complete in this genome)
1) L-Glutamate <=> 4-Aminobutanoate. L-Glutamate <=> 4-Aminobutanoate + CO2 (R00261, EC 4.1.1.15). Catalysed by glutamate decarboxylase: 125082598, GAD1 (125096055), GAD2 (125106317).
2) 4-Aminobutanoate <=> Succinate semialdehyde. 4-Aminobutanoate + 2-Oxoglutarate <=> Succinate semialdehyde + L-Glutamate (R01648, EC 2.6.1.19). Catalysed by 4-aminobutyrate aminotransferase / (S)-3-amino-2-methylpropionate transaminase: ABAT (125090166).
3) Succinate semialdehyde <=> Succinate. Succinate semialdehyde + NAD+ + H2O <=> Succinate + NADH + H+ (R00713, EC 1.2.1.24). Catalysed by succinate-semialdehyde dehydrogenase: ALDH5A1 (125101849).

C10-C20 isoprenoid biosynthesis, non-plant eukaryotes (module M00367, complete in this genome)
1) Dimethylallyl diphosphate + Isopentenyl diphosphate <=> Geranyl diphosphate. Dimethylallyl diphosphate + Isopentenyl diphosphate <=> Diphosphate + Geranyl diphosphate (R01658, EC 2.5.1.1). Catalysed by farnesyl diphosphate synthase: FDPS (125085669); geranylgeranyl diphosphate synthase, type III: GGPS1 (125084303).
2) Geranyl diphosphate + Isopentenyl diphosphate <=> trans,trans-Farnesyl diphosphate. Geranyl diphosphate + Isopentenyl diphosphate <=> Diphosphate + trans,trans-Farnesyl diphosphate (R02003, EC 2.5.1.10). Catalysed by farnesyl diphosphate synthase: FDPS; geranylgeranyl diphosphate synthase, type III: GGPS1.
3) trans,trans-Farnesyl diphosphate + Isopentenyl diphosphate <=> Geranylgeranyl diphosphate. trans,trans-Farnesyl diphosphate + Isopentenyl diphosphate <=> Diphosphate + Geranylgeranyl diphosphate (R02061, EC 2.5.1.29). Catalysed by geranylgeranyl diphosphate synthase, type III: GGPS1.

Inositol phosphate metabolism, Ins(1,3,4)P3 => phytate (module M00132, complete in this genome)
1) 1D-myo-Inositol 1,3,4-trisphosphate <=> 1D-myo-Inositol 1,3,4,6-tetrakisphosphate. ATP + 1D-myo-Inositol 1,3,4-trisphosphate <=> ADP + 1D-myo-Inositol 1,3,4,6-tetrakisphosphate (R03429, EC 2.7.1.159). Catalysed by inositol-1,3,4-trisphosphate 5/6-kinase / inositol-tetrakisphosphate 1-kinase: ITPK1 (125104278).
2) 1D-myo-Inositol 1,3,4,6-tetrakisphosphate <=> 1D-myo-Inositol 1,3,4,5,6-pentakisphosphate. ATP + 1D-myo-Inositol 1,3,4,6-tetrakisphosphate <=> ADP + 1D-myo-Inositol 1,3,4,5,6-pentakisphosphate (R03478, EC 2.7.1.140). Catalysed by inositol-polyphosphate multikinase: IPMK (125084479).
3) 1D-myo-Inositol 1,3,4,5,6-pentakisphosphate <=> Phytic acid. Phytic acid + ADP <=> 1D-myo-Inositol 1,3,4,5,6-pentakisphosphate + ATP (R05202, EC 2.7.1.158). Catalysed by inositol-pentakisphosphate 2-kinase: IPPK (125084003).

Glycosaminoglycan biosynthesis, chondroitin sulfate backbone (module M00058, complete in this genome)
1) (Gal)2 (GlcA)1 (Xyl)1 (Ser)1 <=> (Gal)2 (GalNAc)1 (GlcA)1 (Xyl)1 (Ser)1. UDP-N-acetyl-D-galactosamine + G00157 <=> UDP + G00158 (R05929, EC 2.4.1.174). Catalysed by chondroitin sulfate N-acetylgalactosaminyltransferase 1/2: CSGALNACT2 (125084558), CSGALNACT1 (125092818).
2) (Gal)2 (GalNAc)1 (GlcA)1 (Xyl)1 (Ser)1 <=> (Gal)2 (GalNAc)1 (GlcA)2 (Xyl)1 (Ser)1. UDP-D-glucuronate + G00158 <=> UDP + G00159 (R05931, EC 2.4.1.226). Catalysed by chondroitin polymerizing factor: CHPF (125095109); chondroitin polymerizing factor 2: CHPF2 (125080697); chondroitin sulfate synthase: CHSY3 (125100780), CHSY1 (125104661).
3) (Gal)2 (GalNAc)1 (GlcA)2 (Xyl)1 (Ser)1 <=> (Gal)2 (GalNAc)2 (GlcA)2 (Xyl)1 (Ser)1. UDP-N-acetyl-D-galactosamine + G00159 <=> UDP + G00160 (R05932, EC 2.4.1.175). Catalysed by chondroitin polymerizing factor: CHPF; chondroitin sulfate synthase: CHSY3, CHSY1.

Glycosaminoglycan biosynthesis, heparan sulfate backbone (module M00059, complete in this genome)
1) (Gal)2 (GlcA)1 (Xyl)1 (Ser)1 <=> (Gal)2 (GlcA)1 (GlcNAc)1 (Xyl)1 (Ser)1. UDP-N-acetyl-D-glucosamine + G00157 <=> UDP + G00162 (R05930, EC 2.4.1.223). Catalysed by alpha-1,4-N-acetylglucosaminyltransferase EXTL2: EXTL2 (125098428); alpha-1,4-N-acetylglucosaminyltransferase EXTL3: EXTL3 (125092954).
2) (Gal)2 (GlcA)1 (GlcNAc)1 (Xyl)1 (Ser)1 <=> (Gal)2 (GlcA)2 (GlcNAc)1 (Xyl)1 (Ser)1. UDP-D-glucuronate + G00162 <=> UDP + G00163 (R05935, EC 2.4.1.225). Catalysed by glucuronyl/N-acetylglucosaminyl transferase EXT1: EXT1 (125097162); glucuronyl/N-acetylglucosaminyl transferase EXT2: EXT2 (125078631).
3) (Gal)2 (GlcA)2 (GlcNAc)1 (Xyl)1 (Ser)1 <=> (Gal)2 (GlcA)2 (GlcNAc)2 (Xyl)1 (Ser)1. UDP-N-acetyl-D-glucosamine + G00163 <=> UDP + G00164 (R05936, EC 2.4.1.224). Catalysed by alpha-1,4-N-acetylglucosaminyltransferase EXTL1: EXTL1 (125098595); alpha-1,4-N-acetylglucosaminyltransferase EXTL3: EXTL3.

Creatine pathway (module M00047, complete in this genome)
1) L-Arginine <=> Guanidinoacetate. L-Arginine + Glycine <=> L-Ornithine + Guanidinoacetate (R00565, EC 2.1.4.1). Catalysed by glycine amidinotransferase: GATM (125105362).
2) Guanidinoacetate <=> Creatine. S-Adenosyl-L-methionine + Guanidinoacetate <=> S-Adenosyl-L-homocysteine + Creatine (R01883, EC 2.1.1.2). Catalysed by guanidinoacetate N-methyltransferase: GAMT (125089119).
3) Creatine <=> Phosphocreatine. ATP + Creatine <=> ADP + Phosphocreatine (R01881, EC 2.7.3.2). Catalysed by creatine kinase: 125085527, CKMT2 (125101078), CKB (125105177), CKMT1A (125105478); creatine kinase M-type: CKM (125089057).
4) Phosphocreatine <=> Creatinine. Phosphocreatine <=> Creatinine + Orthophosphate (R07420). Non-enzymatic.

Conjugated bile acid biosynthesis, cholate => taurocholate/glycocholate (module M00106, complete in this genome)
1) Cholic acid <=> Choloyl-CoA. ATP + Cholic acid + CoA <=> AMP + Diphosphate + Choloyl-CoA (R02794, EC 6.2.1.7). Catalysed by solute carrier family 27 (fatty acid transporter), member 5: SLC27A5 (125089011).
2) Choloyl-CoA <=> Taurocholate. Choloyl-CoA + Taurine <=> CoA + Taurocholate (R03720, EC 2.3.1.65). Catalysed by bile acid-CoA:amino acid N-acyltransferase: 125082990, 125083316.
3) From the product of step 1: Choloyl-CoA <=> Glycocholate. Choloyl-CoA + Glycine <=> CoA + Glycocholate (R03718, EC 2.3.1.65). Catalysed by bile acid-CoA:amino acid N-acyltransferase: 125082990, 125083316.

Proline biosynthesis, glutamate => proline (module M00015, complete in this genome)
1) L-Glutamate <=> L-Glutamyl 5-phosphate. ATP + L-Glutamate <=> ADP + L-Glutamyl 5-phosphate (R00239, EC 2.7.2.11). Catalysed by delta-1-pyrroline-5-carboxylate synthetase: ALDH18A1 (125084776).
2) L-Glutamyl 5-phosphate <=> L-Glutamate 5-semialdehyde. L-Glutamate 5-semialdehyde + Orthophosphate + NADP+ <=> L-Glutamyl 5-phosphate + NADPH + H+ (R03313, EC 1.2.1.41). Catalysed by delta-1-pyrroline-5-carboxylate synthetase: ALDH18A1.
3) L-Glutamate 5-semialdehyde <=> (S)-1-Pyrroline-5-carboxylate. L-Glutamate 5-semialdehyde <=> (S)-1-Pyrroline-5-carboxylate + H2O (R03314). Non-enzymatic.
4) (S)-1-Pyrroline-5-carboxylate <=> L-Proline. Reaction R01251 (PYCR2, PYCR1, PYCR3), as in step 3 of module M00972.

Acylglycerol degradation (module M00098, complete in this genome)
1) Triacylglycerol <=> 1,2-Diacyl-sn-glycerol. Triacylglycerol + H2O <=> 1,2-Diacyl-sn-glycerol + Fatty acid (R02250, EC 3.1.1.3). Catalysed by bile salt-stimulated lipase: CEL (125083434); patatin-like phospholipase domain-containing protein 3: PNPLA3 (125106350); pancreatic triacylglycerol lipase: PNLIP (125085267); pancreatic lipase-related protein 1: PNLIPRP1 (125085165); pancreatic lipase-related protein 2: 125085164; pancreatic lipase-related protein 3: PNLIPRP3 (125085153); gastric triacylglycerol lipase: LIPF (125084987); patatin-like phospholipase domain-containing protein 2: PNPLA2 (125078242); hepatic triacylglycerol lipase: LIPC (125105202); endothelial lipase: LIPG (125082480).
2) 1,2-Diacyl-sn-glycerol <=> 1-Acylglycerol. 1,2-Diacyl-sn-glycerol + H2O <=> 1-Acylglycerol + Fatty acid (R02687, EC 3.1.1.3). Catalysed by bile salt-stimulated lipase: CEL; patatin-like phospholipase domain-containing protein 3: PNPLA3; pancreatic triacylglycerol lipase: PNLIP; pancreatic lipase-related protein 1: PNLIPRP1; pancreatic lipase-related protein 2: 125085164; pancreatic lipase-related protein 3: PNLIPRP3; gastric triacylglycerol lipase: LIPF; patatin-like phospholipase domain-containing protein 2: PNPLA2; hepatic triacylglycerol lipase: LIPC; endothelial lipase: LIPG.
3) 1-Acylglycerol <=> Glycerol. 1-Acylglycerol + H2O <=> Glycerol + Fatty acid (R01351, EC 3.1.1.23). Catalysed by acylglycerol lipase: MGLL (125107745); abhydrolase domain-containing protein 16A: ABHD16A (125102927).

Propanoyl-CoA metabolism, propanoyl-CoA => succinyl-CoA (module M00741, complete in this genome)
1) Propanoyl-CoA <=> (S)-Methylmalonyl-CoA. ATP + Propanoyl-CoA + HCO3- <=> ADP + Orthophosphate + (S)-Methylmalonyl-CoA (R01859, EC 6.4.1.3). Catalysed by propionyl-CoA carboxylase alpha subunit: PCCA (125094789); propionyl-CoA carboxylase beta subunit: PCCB (125104049), 125107942.
2) (S)-Methylmalonyl-CoA <=> (R)-Methylmalonyl-CoA. (R)-Methylmalonyl-CoA <=> (S)-Methylmalonyl-CoA (R02765, EC 5.1.99.1). Catalysed by methylmalonyl-CoA/ethylmalonyl-CoA epimerase: MCEE (125104736).
3) (R)-Methylmalonyl-CoA <=> Succinyl-CoA (R00833, EC 5.4.99.2). Catalysed by methylmalonyl-CoA mutase: MMUT (125102346).

Betaine biosynthesis, choline => betaine (module M00555, complete in this genome)
1) Choline <=> Betaine aldehyde. Choline + Acceptor <=> Betaine aldehyde + Reduced acceptor (R01025, EC 1.1.99.1). Catalysed by choline dehydrogenase: CHDH (125078715).
2) Betaine aldehyde <=> Betaine. Betaine aldehyde + NAD+ + H2O <=> Betaine + NADH + 2 H+ (R02565, EC 1.2.1.8). Catalysed by aldehyde dehydrogenase family 7 member A1: ALDH7A1. Alternatively: Betaine aldehyde + NADP+ + H2O <=> Betaine + NADPH + 2 H+ (R02566, EC 1.2.1.8). Catalysed by aldehyde dehydrogenase family 7 member A1: ALDH7A1.

Glycosphingolipid biosynthesis, ganglio series, LacCer => GT3 (module M00069, complete in this genome)
1) Lactosylceramide <=> GM3. CMP-N-acetylneuraminate + Lactosylceramide <=> CMP + GM3 (R05937, EC 2.4.3.9). Catalysed by lactosylceramide alpha-2,3-sialyltransferase (sialyltransferase 9): ST3GAL5 (125108483).
